1496.3066.PATRIC.KEGGprot.bhi (csbl/cdifficile_diet_interactions): One carbon pool by folate
Organism: an organism or community that the file does not name
14 reactions and 9 genes.
The model file names no subsystems; reactions are grouped by the subsystem or pathway that their identifiers have in BiGG, VMH, KEGG or MetaCyc, so a group may be only a fragment of its pathway.
Gene identifiers with a prefix, such as cdc:CD196_3246, appear to be sequence matches in KEGG and can belong to other species.

1. 5-Formyltetrahydrofolate Cyclo-Ligase, EC 6.3.3.2
   5-Formyltetrahydrofolate + ATP => 5-10-Methenyltetrahydrofolate + ADP + Phosphate  (cytosol)
   Genes: cdc:CD196_3246

2. Methenyltetrahydrofolate Cyclohydrolase, EC 3.5.4.9
   H+ + 10-Formyltetrahydrofolate <=> H2O + 5-10-Methenyltetrahydrofolate  (cytosol)
   Genes: pdc:CDIF630_00836

3. Methylenetetrahydrofolate Dehydrogenase (Nadp+), EC 1.5.1.5
   NADPH + 5-10-Methenyltetrahydrofolate <=> NADP + 5-10-Methylenetetrahydrofolate  (cytosol)
   Genes: pdc:CDIF630_00836

4. 5-Methyltetrahydrofolate:Nad+ Oxidoreductase, EC 1.5.1.20
   NADH + H+ + 5-10-Methylenetetrahydrofolate <=> NAD + 5-Methyltetrahydrofolate  (cytosol)
   Genes: gpa:GPA_07170 or cdc:CD196_0667 or tid:Thein_1161

5. 5,10-methylenetetrahydrofolate reductase (FADH)-(NADP), EC 1.5.1.20
   NADPH + H+ + 5-10-Methylenetetrahydrofolate <=> NADP + 5-Methyltetrahydrofolate  (cytosol)
   Genes: gpa:GPA_07170 or cdc:CD196_0667 or tid:Thein_1161

6. 5-Formiminotetrahydrofolate ammonia-lyase (cyclizing), EC 4.3.1.4
   5-Formiminotetrahydrofolate + 2 H+ <=> NH3 + 5-10-Methenyltetrahydrofolate  (cytosol)
   Genes: bbau:AEM51_01765

7. 5-Formyltetrahydrofolate:L-glutamate N-formiminotransferase, EC 2.1.2.5
   L-Glutamate + 5-Formyltetrahydrofolate => N-Formyl-L-glutamate + H+ + Tetrahydrofolate  (cytosol)
   Genes: bbau:AEM51_01765

8. 5,6,7,8-Tetrahydrofolate:Nadp+ Oxidoreductase, EC 1.5.1.3
   Folate + 2 NADPH + 2 H+ <=> 2 NADP + Tetrahydrofolate  (cytosol)
   Genes: dat:HRM2_08780 or magq:MGMAQ_1565

9. 5,6,7,8-tetrahydrofolate:NADP+ oxidoreductase, EC 1.5.1.3
   NADP + Tetrahydrofolate <=> NADPH + H+ + Dihydrofolate  (cytosol)
   Genes: dat:HRM2_08780 or magq:MGMAQ_1565

10. Dihydrofolate:NAD+ oxidoreductase, EC 1.5.1.3
   Dihydrofolate + NAD <=> NADH + H+ + Folate  (cytosol)
   Genes: dat:HRM2_08780 or magq:MGMAQ_1565

11. 5,6,7,8-Tetrahydrofolate:NAD+ oxidoreductase, EC 1.5.1.3
   2 NAD + Tetrahydrofolate <=> 2 NADH + 2 H+ + Folate  (cytosol)
   Genes: dat:HRM2_08780 or magq:MGMAQ_1565

12. Dihydrofolate:NADP+ oxidoreductase, EC 1.5.1.3
   NADP + Dihydrofolate <=> NADPH + H+ + Folate  (cytosol)
   Genes: dat:HRM2_08780 or magq:MGMAQ_1565

13. 5,6,7,8-Tetrahydrofolate:NAD+ oxidoreductase, EC 1.5.1.3
   NADH + H+ + Dihydrofolate <=> NAD + Tetrahydrofolate  (cytosol)
   Genes: dat:HRM2_08780 or magq:MGMAQ_1565

14. Formate--Tetrahydrofolate Ligase, EC 6.3.4.3
   ATP + Formate + Tetrahydrofolate <=> ADP + Phosphate + 10-Formyltetrahydrofolate  (cytosol)
   Genes: cdf:CD630_07180

Genes: dat:HRM2_08780, magq:MGMAQ_1565, cdc:CD196_3246, gpa:GPA_07170, cdc:CD196_0667, tid:Thein_1161, pdc:CDIF630_00836, cdf:CD630_07180, bbau:AEM51_01765